One subsystem of AGORA2 Helicobacter pylori HP250AFiV, a genome-scale metabolic model of Helicobacter pylori HP250AFiV, version 2.01: 9 reactions and 9 genes.
Reactions are grouped by the subsystem they have in other AGORA2 strains.

1. L-alanine dehydrogenase, EC 1.4.1.1
   L-alanine + H2O + NAD+ => H+ + NADH + Ammonium + Pyruvate  (cytoplasm)
   Genes: 1159068.3.763.peg

2. Alanine Racemase, EC 5.1.1.1
   L-alanine <=> D-alanine  (cytoplasm)
   Genes: 1159068.3.43.peg

3. D-alanine--D-alanine ligase (EC 6.3.2.4)
   2 D-alanine + ATP => ADP + D-Alanyl-D-alanine + H+ + phosphate  (cytoplasm)

4. D-Amino acid dehydrogenase, EC 1.4.99.1
   D-alanine + FAD + H2O => FADH2 + Ammonium + Pyruvate  (cytoplasm)
   Genes: HMPREF1440_RS02500

5. Argininosuccinate Lyase, EC 4.3.2.1
   N(omega)-(L-Arginino)succinate <=> L-arginine + Fumarate  (cytoplasm)
   Genes: 1159068.3.213_25.peg

6. L Aspartate ammonia ligase ADP forming, irreversible
   L-aspartate + ATP + Ammonium => ADP + L-asparagine + H+ + phosphate  (cytoplasm)
   Genes: WP_001949875.1

7. L-Asparagine Amidohydrolase / Cyanoamino Acid Metabolism / Nitrogen Metabolism Ec:3.5.1.1 Ec:3.5.1.38
   L-asparagine + H2O => L-aspartate + Ammonium  (cytoplasm)
   Genes: 1159068.3.460_15.peg

8. L-aspartase, EC 4.3.1.1
   L-aspartate => Fumarate + Ammonium  (cytoplasm)
   Genes: WP_001217501.1 or HMPREF1440_RS06855

9. Aspartate Transaminase, EC 2.6.1.1
   2-Oxoglutarate + L-aspartate <=> L-glutamate + Oxaloacetate  (cytoplasm)
   Genes: 1159068.3.1343.peg

Genes: 1159068.3.763.peg, 1159068.3.43.peg, 1159068.3.213_25.peg, WP_001949875.1, WP_001217501.1, HMPREF1440_RS06855, 1159068.3.1343.peg, HMPREF1440_RS02500, 1159068.3.460_15.peg

Subsystem: Alanine and aspartate metabolism